One subsystem of AGORA2 Escherichia coli EC1738, a genome-scale metabolic model of Escherichia coli EC1738, version 2.01: 4 reactions and 6 genes.

- Adenine + 5-Phospho-alpha-D-ribose 1-diphosphate → AMP + Diphosphate in the cytosol. Adenine Phosphoribosyltransferase (EC 2.4.2.7, 2.4.2.8), encoded by WP_001301904.1 or ECEC1738_RS21360. Rhea 16612; KEGG R00190; MetaNetX MNXR95482.
- Guanine + 5-Phospho-alpha-D-ribose 1-diphosphate → GMP + Diphosphate in the cytosol. Guanine Phosphoribosyltransferase (EC 2.4.2.22, 2.4.2.7, 2.4.2.8), encoded by ECEC1738_RS23435 or ECEC1738_RS22720. Rhea 25427; KEGG R01229; MetaNetX MNXR100409.
- Hypoxanthine + 5-Phospho-alpha-D-ribose 1-diphosphate → IMP + Diphosphate in the cytosol. Hypoxanthine Phosphoribosyltransferase (Hypoxanthine) (EC 2.4.2.8), encoded by ECEC1738_RS23435. Rhea 17976; KEGG R01132; MetaNetX MNXR100752.
- 5-Phospho-alpha-D-ribose 1-diphosphate + uracil → Diphosphate + UMP in the cytosol. uracil phosphoribosyltransferase (EC 2.4.2.9), encoded by (WP_001295473.1 or ECEC1738_RS09335) and unknown gene. KEGG R00966; MetaNetX MNXR105142.

Subsystem: Nucleotide salvage pathway